Tyrosine, Tryptophan, and Phenylalanine Metabolism in an organism or community that the file does not name
Subsystem of P2_F11 (Mvgnu/glyclact), a genome-scale metabolic model of an organism or community that the file does not name. It holds 24 reactions and 28 genes.
The model file names no subsystems; reactions are grouped by the subsystem or pathway that their identifiers have in BiGG, VMH, KEGG or MetaCyc, so a group may be only a fragment of its pathway.

- D-Erythrose 4-phosphate + H2O + Phosphoenolpyruvate => 2-Dehydro-3-deoxy-D-arabino-heptonate 7-phosphate + Phosphate in the cytosol. 3-deoxy-D-arabino-heptulosonate 7-phosphate synthetase (EC 2.5.1.54), encoded by PLHLHKII_00457 or PLHLHKII_01130 or PLHLHKII_04482.
- 2-Dehydro-3-deoxy-D-arabino-heptonate 7-phosphate => 3-Dehydroquinate + Phosphate in the cytosol. 3-dehydroquinate synthase (EC 4.2.3.4), encoded by PLHLHKII_02118.
- 3-Dehydroquinate => 3-Dehydroshikimate + H2O in the cytosol. 3-dehydroquinate dehydratase, irreversible (EC 4.2.1.10), encoded by PLHLHKII_00446 or PLHLHKII_03518 or PLHLHKII_04491.
- 3-Dehydroshikimate + H+ + NADPH <=> NADP+ + Shikimate in the cytosol. Shikimate dehydrogenase (EC 1.1.1.25, 1.1.1.282), encoded by PLHLHKII_00445 or PLHLHKII_04650.
- ATP + Shikimate => ADP + H+ + Shikimate 5-phosphate in the cytosol. Shikimate kinase (EC 2.7.1.71), encoded by PLHLHKII_01526 or PLHLHKII_02117.
- Phosphoenolpyruvate + Shikimate 5-phosphate <=> 5-O-(1-Carboxyvinyl)-3-phosphoshikimate + Phosphate in the cytosol. 3-phosphoshikimate 1-carboxyvinyltransferase (EC 2.5.1.19), encoded by PLHLHKII_00924.
- 5-O-(1-Carboxyvinyl)-3-phosphoshikimate => Chorismate + Phosphate in the cytosol. Chorismate synthase (EC 4.2.3.5), encoded by PLHLHKII_02197.
- Chorismate + L-Glutamine => Anthranilate + L-Glutamate + H+ + Pyruvate in the cytosol. Anthranilate synthase (EC 4.1.3.27), encoded by PLHLHKII_01061 or (PLHLHKII_00030 and PLHLHKII_00031).
- Anthranilate + 5-Phospho-alpha-D-ribose 1-diphosphate => Diphosphate + N-(5-Phospho-D-ribosyl)anthranilate in the cytosol. Anthranilate phosphoribosyltransferase (EC 2.4.2.18), encoded by PLHLHKII_00030 or PLHLHKII_01061.
- N-(5-Phospho-D-ribosyl)anthranilate => 1-(2-Carboxyphenylamino)-1-deoxy-D-ribulose 5-phosphate in the cytosol. Phosphoribosylanthranilate isomerase (irreversible) (EC 5.3.1.24), encoded by PLHLHKII_00029.
- 1-(2-Carboxyphenylamino)-1-deoxy-D-ribulose 5-phosphate + H+ => C'-(3-Indolyl)-glycerol 3-phosphate + CO2 + H2O in the cytosol. Indole-3-glycerol-phosphate synthase (EC 4.1.1.48), encoded by PLHLHKII_00029.
- C'-(3-Indolyl)-glycerol 3-phosphate + L-Serine => Glyceraldehyde 3-phosphate + H2O + L-Tryptophan in the cytosol. Tryptophan synthase (indoleglycerol phosphate) (EC 4.2.1.20), encoded by PLHLHKII_00028 or (PLHLHKII_00027 and PLHLHKII_00028).
- H2O + L-Tryptophan <=> Indole + Ammonium + Pyruvate in the cytosol. Tryptophanase (L-tryptophan) (EC 4.1.99.1), encoded by PLHLHKII_03438.
- Indole + L-Serine => H2O + L-Tryptophan in the cytosol. Tryptophan synthase (indole) (EC 4.2.1.122, 4.2.1.20), encoded by PLHLHKII_00028 or (PLHLHKII_00027 and PLHLHKII_00028).
- C'-(3-Indolyl)-glycerol 3-phosphate => Glyceraldehyde 3-phosphate + Indole in the cytosol. Tryptophan synthase (indoleglycerol phosphate) (EC 4.1.2.8, 4.2.1.20), encoded by PLHLHKII_00028 or (PLHLHKII_00027 and PLHLHKII_00028).
- 2-Oxoglutarate + L-Phenylalanine <=> L-Glutamate + Phenylpyruvate in the cytosol. Phenylalanine transaminase (EC 2.6.1.1, 2.6.1.5, 2.6.1.57, 2.6.1.9), encoded by PLHLHKII_00904 or PLHLHKII_01295 or PLHLHKII_04290 or PLHLHKII_04499.
- 2-Oxoglutarate + L-Tyrosine <=> 3-(4-Hydroxyphenyl)pyruvate + L-Glutamate in the cytosol. Tyrosine transaminase (EC 2.6.1.1, 2.6.1.5, 2.6.1.57, 2.6.1.9), encoded by PLHLHKII_00904 or PLHLHKII_01295 or PLHLHKII_04290 or PLHLHKII_04499.
- Chorismate => Prephenate in the cytosol. Chorismate mutase (EC 5.4.99.5), encoded by PLHLHKII_04483 or PLHLHKII_04484.
- NAD+ + Prephenate => 3-(4-Hydroxyphenyl)pyruvate + CO2 + NADH in the cytosol. Prephenate dehydrogenase (EC 1.3.1.12), encoded by PLHLHKII_04483.
- H+ + Prephenate => CO2 + H2O + Phenylpyruvate in the cytosol. Prephenate dehydratase (EC 4.2.1.51, 4.2.1.91), encoded by PLHLHKII_04484.
- H+ + Indolepyruvate <=> CO2 + Indole 3 acetaldehyde in the cytosol. Indole 3 pyruvate decarboxylase (EC 4.1.1.43, 4.1.1.74), encoded by PLHLHKII_02164.
- NAD+ + Quinate => 3-Dehydroquinate + H+ + NADH in the cytosol. Quinate dehydrogenase (EC 1.1.1.24, 1.1.1.282), encoded by PLHLHKII_00445.
- NADP+ + Quinate => 3-Dehydroquinate + H+ + NADPH in the cytosol. Quinate dehydrogenase (NADP), encoded by PLHLHKII_00445.
- H2O + Phosphotyrosine => Phosphate + L-Tyrosine in the periplasm. Phospho-L-tyrosine phosphatase (periplasmic), encoded by PLHLHKII_04291.

Genes: PLHLHKII_00030, PLHLHKII_01061, PLHLHKII_00031, PLHLHKII_04483, PLHLHKII_04484, PLHLHKII_02197, PLHLHKII_00457, PLHLHKII_01130, PLHLHKII_04482, PLHLHKII_02118, PLHLHKII_00446, PLHLHKII_03518, PLHLHKII_04491, PLHLHKII_00029, PLHLHKII_02164, PLHLHKII_00904, PLHLHKII_01295, PLHLHKII_04290, PLHLHKII_04499, PLHLHKII_00924, PLHLHKII_00445, PLHLHKII_04650, PLHLHKII_01526, PLHLHKII_02117, PLHLHKII_03438, PLHLHKII_00028, PLHLHKII_00027, PLHLHKII_04291